Propanoate metabolism in an organism or community that the file does not name
Subsystem of rBioNetDB (TheMEMOLab/SalmonMicrobialGenomeAtlas_SMGA), a genome-scale metabolic model of an organism or community that the file does not name. It holds 27 reactions.
The model file names no subsystems; reactions are grouped by the subsystem or pathway that their identifiers have in BiGG, VMH, KEGG or MetaCyc, so a group may be only a fragment of its pathway.

- 12ppd_S -> H2O + Propanal in the cytosol. 12PPDSDH, no gene assigned.
- NAD+ + 2 Hydroxybutyrate C4H7O3 <-> H+ + NADH + 2-Oxobutanoate in the cytosol. 2 HydroxybutyrateNAD oxidoreductase (EC 1.1.1.27), no gene assigned.
- H+ + 2-Oxobutanoate + CoA + Oxidized ferredoxin <-> CO2 + Propanoyl-CoA + Reduced ferredoxin in the cytosol. 2OBUTFDXOR, no gene assigned.
- Reduced ferredoxin + Propenoyl-CoA <-> Propanoyl-CoA + Oxidized ferredoxin in the cytosol. PPCOA_FDX_OX, no gene assigned.
- NADPH + H+ + Propenoyl-CoA <-> NADP+ + Propanoyl-CoA in the cytosol. ACOAR, no gene assigned.
- L-Lactate + Propanoyl-CoA <-> Propionate (n-C3:0) + Lactoyl-CoA in the cytosol. LACCOAT, no gene assigned.
- Lactoyl-CoA -> H2O + Propenoyl-CoA in the cytosol. LACCOAD, no gene assigned.
- Acetyl-CoA + Acrylic acid <-> Acetate + Propenoyl-CoA in the cytosol. ACRYLCOAT, no gene assigned.
- FAD + Propanoyl-CoA <-> FADH2 + Propenoyl-CoA in the cytosol. PPCOAOc, no gene assigned.
- ATP C10H12N5O13P3 + CoA + Propionate (n-C3:0) -> AMP C10H12N5O7P + Diphosphate + Propanoyl-CoA in the cytosol. Acetyl-CoA synthase (propionate) (EC 6.2.1.17), no gene assigned.
- ATP C10H12N5O13P3 + Bicarbonate + Propanoyl-CoA -> H+ + ADP C10H12N5O10P2 + Phosphate + mmcoa_S in the cytosol. Propionyl-CoA carboxylase (EC 6.4.1.3), no gene assigned.
- H2O + mmcoa_S -> H+ + CoA + Methylmalonate in the cytosol. MMCOAH, no gene assigned.
- Pyruvate + mmcoa_S <-> Propanoyl-CoA + Oxaloacetate in the cytosol. PYRCT, no gene assigned.
- Pyruvate + Malonyl CoA C24H33N7O19P3S <-> Acetyl-CoA + Oxaloacetate in the cytosol. MALCOAPYRCT, no gene assigned.
- Propanoyl-CoA + Choloyl-CoA(4-) <-> CoA + 3alpha,7alpha,12alpha-Trihydroxy-5beta-24-oxocholestanoyl-CoA in the cytosol. PPCOACAT, no gene assigned.
- FAD + Propanoyl-CoA -> FADH2 + Propenoyl-CoA in the cytosol. PPCOAOci, no gene assigned.
- H+ + NADH + 2-Methyl-3-Oxo-Valerate <-> NAD+ + 2-Methyl-3-Hydroxy-Valerate in the cytosol. Formation of 2-Methyl-3-Hydroxy-Valerate, no gene assigned.
- NAD+ + 3-Hydroxypropanoate <-> H+ + NADH + Malonate semialdehyde in the cytosol. 3-hydroxypropionate dehydrogenase (EC 1.1.1.59), no gene assigned.
- NADP+ + CoA + Malonate semialdehyde -> NADPH + CO2 + Acetyl-CoA in the cytosol. MMSAD4i, no gene assigned.
- NADP+ + CoA + Malonate semialdehyde <-> NADPH + H+ + Malonyl CoA C24H33N7O19P3S in the cytosol. MMSAD5, no gene assigned.
- ATP C10H12N5O13P3 + CoA + Acetoacetate -> AMP C10H12N5O7P + Diphosphate + Acetoacetyl-CoA in the cytosol. Acetoacetyl-CoA:acetate CoA-transferase (EC 6.2.1.16), no gene assigned.
- H+ + ATP C10H12N5O13P3 + isobut <-> ADP C10H12N5O10P2 + 2mproph in the cytosol. BFAPT, no gene assigned.
- 2 Hydroxybutane 1 2 4 tricarboxylate C7H7O7 <-> H2O + Cis-homoaconitate in the cytosol. MCITD2, no gene assigned.
- H2O + Cis-2-Methylaconitate -> Methylisocitrate in the cytosol. MICITD, no gene assigned.
- Succinyl-CoA <-> mmcoa_R in the cytosol. MMM2r, no gene assigned.
- NAD+ + CoA + 2-Methyl-3-oxopropanoate -> H+ + NADH + mmcoa_R in the cytosol. MMTSAD, no gene assigned.
- NAD+ + CoA + (S)-Methylmalonate semialdehyde -> NADH + CO2 + Propanoyl-CoA in the cytosol. (S)-Methylmalonate semialdehyde:NAD+ oxidoreductase (CoA-propanoylating) (EC 1.2.1.27), no gene assigned.